One subsystem of Gut microbiome atlas model msp_0374, a genome-scale metabolic model of Gemmiger formicilis (metagenomic species pangenome msp_0374): 19 reactions.
The model file names no subsystems; reactions are grouped by the subsystem or pathway that their identifiers have in BiGG, VMH, KEGG or MetaCyc, so a group may be only a fragment of its pathway.

1. NAD+ phosphohydrolase, EC 3.6.1.22, 3.6.1.9
   H2O + NAD -> AMP + Nicotinamide ribonucleotide  (cytosol)

2. ATP:nicotinamide-nucleotide adenylyltransferase, EC 2.7.7.1, 2.7.7.18
   ATP + Nicotinamide ribonucleotide <-> NAD + PPi  (cytosol)

3. Nicotinamide-D-ribonucleotide amidohydrolase, EC 3.5.1.42
   H2O + Nicotinamide ribonucleotide -> NH3 + Nicotinate ribonucleotide  (cytosol)

4. Nicotinate D-ribonucleotide:pyrophosphate phosphoribosyltransferase, EC 2.4.2.11
   PPi + Nicotinate ribonucleotide <-> H+ + PRPP + Niacin  (cytosol)

5. Nicotinate-nucleotide:pyrophosphate phosphoribosyltransferase, EC 2.4.2.19
   CO2 + PPi + Nicotinate ribonucleotide <-> 2 H+ + PRPP + Quinolinate  (cytosol)

6. Nicotinate D-ribonucleoside:orthophosphate ribosyltransferase, EC 2.4.2.1
   Phosphate + Nicotinate D-ribonucleoside <-> Niacin + Ribose 1-phosphate  (cytosol)

7. N-Ribosylnicotinamide:orthophosphate ribosyltransferase, EC 2.4.2.1
   Phosphate + N-Ribosylnicotinamide <-> Nicotinamide + Ribose 1-phosphate  (cytosol)

8. Nicotinamide amidohydrolase, EC 3.5.1.19
   H2O + Nicotinamide -> NH3 + Niacin  (cytosol)

9. ATP:nicotinamide-nucleotide adenylyltransferase, EC 2.7.7.1, 2.7.7.18
   ATP + Nicotinate ribonucleotide <-> PPi + Deamido-NAD  (cytosol)

10. Deamino-NAD+:ammonia ligase (AMP-forming), EC 6.3.1.5
   ATP + NH3 + Deamido-NAD -> NAD + PPi + AMP  (cytosol)

11. Deamido-NAD+:L-glutamine amido-ligase (AMP-forming), EC 6.3.5.1
   H2O + ATP + L-Glutamine + Deamido-NAD -> NAD + PPi + AMP + L-Glutamate  (cytosol)

12. Deamino-NAD+ nucleotidohydrolase, EC 3.6.1.9, 3.6.1.22
   H2O + Deamido-NAD -> AMP + Nicotinate ribonucleotide  (cytosol)

13. Nicotinate D-ribonucleotide phosphohydrolase, EC 3.1.3.5
   H2O + Nicotinate ribonucleotide -> Phosphate + H+ + Nicotinate D-ribonucleoside  (cytosol)

14. Nicotinamide ribonucleotide phosphohydrolase, EC 3.1.3.5
   H2O + Nicotinamide ribonucleotide -> Phosphate + H+ + N-Ribosylnicotinamide  (cytosol)

15. ATP:NAD+ 2'-phosphotransferase, EC 2.7.1.23
   ATP + NAD -> NADP + ADP  (cytosol)

16. L-aspartate oxidase, EC 1.4.3.16
   O2 + L-Aspartate -> H2O2 + H+ + Iminoaspartate  (cytosol)

17. quinolinate synthase, EC 2.5.1.72
   Glycerone-phosphate + Iminoaspartate -> 2 H2O + Phosphate + H+ + Quinolinate  (cytosol)

18. 2,3-Dimethylmalate hydro-lyase, EC 4.2.1.85
   2,3-Dimethylmalate <-> H2O + Dimethylmaleic acid  (cytosol)

19. (S)-2-hydroxymethylglutarate:NAD+ oxidoreductase, EC 1.1.1.291
   NADH + H+ + 2-Formylglutarate <-> NAD + (S)-2-(Hydroxymethyl)glutarate  (cytosol)

Subsystem: Nicotinate and nicotinamide metabolism